m9-EX_ser__L_e:14.88Context_Model (extrevaro/e-merlin): Anaplerotic Reactions
Organism: Pseudomonas putida KT2440
5 reactions and 6 genes.
The model file names no subsystems; reactions are grouped by the subsystem or pathway that their identifiers have in BiGG, VMH, KEGG or MetaCyc, so a group may be only a fragment of its pathway.

- Isocitrate → Glyoxylate + Succinate in the cytosol. Isocitrate lyase (EC 4.1.3.1), encoded by PP_4116.
- H2O + Diphosphate → H+ + 2 Phosphate in the cytosol. Inorganic diphosphatase (EC 3.6.1.1), encoded by PP_0538 or PP_1620 or PP_5216.
- H2O + Inorganic triphosphate → H+ + Phosphate + Diphosphate in the cytosol. Inorganic triphosphatase (EC 3.6.1.25), encoded by PP_5216.
- CO2 + H2O + Phosphoenolpyruvate → H+ + Oxaloacetate + Phosphate in the cytosol. Phosphoenolpyruvate carboxylase (EC 4.1.1.31), encoded by PP_1505.
- ATP C10H12N5O13P3 + Oxaloacetate → ADP C10H12N5O10P2 + CO2 + Phosphoenolpyruvate in the cytosol. Phosphoenolpyruvate carboxykinase (EC 4.1.1.49), encoded by PP_0253.